# Metabolic pathways - Brevibacillus humidisoli (part 6 of 8)
KEGG pathway bhui01100
Organism: Brevibacillus humidisoli (Prokaryotes > Bacteria > Bacilli > Brevibacillus)
The steps and any description are KEGG's general ones. This genome's genes are matched to them by orthology.

## Further reactions
L-Arogenate <=> L-Phenylalanine. L-Arogenate <=> L-Phenylalanine + H2O + CO2 (R00691, EC 4.2.1.51, 4.2.1.91). Catalysed by cyclohexadienyl dehydratase: LOK74_02485; prephenate dehydratase: pheA.
L-Glutamate 5-semialdehyde <=> L-Glutamate. L-Glutamate 5-semialdehyde + NADP+ + H2O <=> L-Glutamate + NADPH + H+ (R13148, EC 1.2.1.88). Catalysed by 1-pyrroline-5-carboxylate dehydrogenase: pruA (LOK74_00260).
D-Glucose 1-phosphate <=> D-Glucose 6-phosphate (R08639, EC 5.4.2.2). Catalysed by phosphoglucomutase: LOK74_08670, LOK74_16330.
Hexadecanoic acid <=> Palmitoyl-CoA. ATP + Hexadecanoic acid + CoA <=> AMP + Palmitoyl-CoA + Diphosphate (R01280, EC 6.2.1.3). Catalysed by long-chain-fatty-acid---CoA ligase: LOK74_03415, LOK74_07935, LOK74_08100, LOK74_08850, LOK74_11240, LOK74_13750.
Ubiquinone + NADH + H+ => Ubiquinol + NAD+. Ubiquinone + NADH + H+ + 4 H+ <=> Ubiquinol + NAD+ + 4 H+ (R11945, EC 7.1.1.2). Catalysed by NADH-quinone oxidoreductase subunit A: LOK74_19295; NADH-quinone oxidoreductase subunit B: LOK74_19290; NADH-quinone oxidoreductase subunit D: LOK74_19280; NADH-quinone oxidoreductase subunit H: nuoH (LOK74_19275); NADH-quinone oxidoreductase subunit I: nuoI (LOK74_19270); NADH-quinone oxidoreductase subunit J: LOK74_19265; NADH-quinone oxidoreductase subunit K: nuoK (LOK74_19260); NADH-quinone oxidoreductase subunit L: nuoL (LOK74_19255); NADH-quinone oxidoreductase subunit M: LOK74_19250; NADH-quinone oxidoreductase subunit N: nuoN (LOK74_19245).
D-Ribose 5-phosphate <=> 5-Phospho-alpha-D-ribose 1-diphosphate. ATP + D-Ribose 5-phosphate <=> AMP + 5-Phospho-alpha-D-ribose 1-diphosphate (R01049, EC 2.7.6.1). Catalysed by ribose-phosphate pyrophosphokinase: LOK74_21350.
D-Ribose 5-phosphate + D-Glyceraldehyde 3-phosphate + L-Glutamine <=> Pyridoxal phosphate. D-Ribose 5-phosphate + D-Glyceraldehyde 3-phosphate + L-Glutamine <=> Pyridoxal phosphate + L-Glutamate + 3 H2O + Orthophosphate (R10089, EC 4.3.3.6). Catalysed by pyridoxal 5'-phosphate synthase pdxS subunit: pdxS (LOK74_20915); pyridoxal 5'-phosphate synthase pdxT subunit: pdxT (LOK74_20920).
2-Oxoadipate <=> Glutaryl-CoA. 2-Oxoadipate + CoA + NAD+ <=> Glutaryl-CoA + CO2 + NADH + H+ (R01933, EC 1.2.1.-). Catalysed by dihydrolipoyl dehydrogenase: lpdA; 2-oxoglutarate dehydrogenase E2 component (dihydrolipoamide succinyltransferase): odhB.
Malonyl-[acyl-carrier protein] + Hexadecanoyl-[acp] <=> 3-Oxostearoyl-[acp]. Hexadecanoyl-[acp] + Malonyl-[acyl-carrier protein] <=> 3-Oxostearoyl-[acp] + Acyl-carrier protein + CO2 (R07762, EC 2.3.1.179). Catalysed by 3-oxoacyl-[acyl-carrier-protein] synthase II: fabF, LOK74_08055, LOK74_08770, LOK74_08775.
3-Oxostearoyl-[acp] <=> (3R)-3-Hydroxyoctadecanoyl-[acyl-carrier protein]. 3-Oxostearoyl-[acp] + NADPH + H+ <=> (3R)-3-Hydroxyoctadecanoyl-[acyl-carrier protein] + NADP+ (R07763, EC 1.1.1.100). Catalysed by 3-oxoacyl-[acyl-carrier protein] reductase: fabG, LOK74_06815, LOK74_07770, LOK74_07845, LOK74_08080, LOK74_08270, LOK74_08790, LOK74_11245, LOK74_11720, LOK74_12835, LOK74_20375, LOK74_23285.
(3R)-3-Hydroxyoctadecanoyl-[acyl-carrier protein] <=> (2E)-Octadecenoyl-[acp]. (3R)-3-Hydroxyoctadecanoyl-[acyl-carrier protein] <=> (2E)-Octadecenoyl-[acp] + H2O (R07764, EC 2.3.1.-, 4.2.1.-). Catalysed by 3-hydroxyacyl-[acyl-carrier-protein] dehydratase: LOK74_07955, LOK74_07965, fabZ.
(2E)-Octadecenoyl-[acp] <=> Octadecanoyl-[acyl-carrier protein]. (2E)-Octadecenoyl-[acp] + NADH + H+ <=> Octadecanoyl-[acyl-carrier protein] + NAD+ (R07765, EC 1.3.1.9). Catalysed by enoyl-[acyl-carrier protein] reductase I: fabI.
Retinol <=> Retinal. Retinol + NAD+ <=> Retinal + NADH + H+ (R02124, EC 1.1.1.1). Catalysed by S-(hydroxymethyl)glutathione dehydrogenase / alcohol dehydrogenase: LOK74_08395; alcohol dehydrogenase, propanol-preferring: adhP (LOK74_00405).
CoA <=> Acyl-carrier protein. CoA + Apo-[acyl-carrier protein] <=> Adenosine 3',5'-bisphosphate + Acyl-carrier protein (R01625, EC 2.7.8.7, 2.7.8.-). Catalysed by holo-[acyl-carrier protein] synthase: acpS (LOK74_08220), acpS (LOK74_23640); 4'-phosphopantetheinyl transferase: LOK74_06240.
Hexadecanoyl-[acp] <=> Hexadecenoyl-[acyl-carrier protein]. Hexadecanoyl-[acp] + 2 Reduced ferredoxin + Oxygen + 2 H+ <=> Hexadecenoyl-[acyl-carrier protein] + 2 Oxidized ferredoxin + 2 H2O (R08161, EC 1.14.19.2). Catalysed by acyl-[acyl-carrier protein] desaturase: LOK74_07190.
Butanoyl-CoA <=> Acetoacetyl-CoA. Butanoyl-CoA + Acetoacetate <=> Butanoic acid + Acetoacetyl-CoA (R01365, EC 2.8.3.9). Catalysed by acetate CoA/acetoacetate CoA-transferase alpha subunit: LOK74_11785; acetate CoA/acetoacetate CoA-transferase beta subunit: LOK74_11780.
Acetoacetyl-CoA <=> Acetoacetate. Succinyl-CoA + Acetoacetate <=> Succinate + Acetoacetyl-CoA (R00410, EC 2.8.3.5). Catalysed by 3-oxoacid CoA-transferase subunit A: LOK74_17280; 3-oxoacid CoA-transferase subunit B: LOK74_17285.
Acetoacetyl-CoA <=> Acetoacetate. Acetoacetyl-CoA + Acetate <=> Acetoacetate + Acetyl-CoA (R01359, EC 2.8.3.8). Catalysed by acetate CoA/acetoacetate CoA-transferase alpha subunit: LOK74_11785; acetate CoA/acetoacetate CoA-transferase beta subunit: LOK74_11780.
Acetoacetyl-CoA <=> (S)-3-Hydroxybutanoyl-CoA. (S)-3-Hydroxybutanoyl-CoA + NADP+ <=> Acetoacetyl-CoA + NADPH + H+ (R01976, EC 1.1.1.157). Catalysed by 3-hydroxybutyryl-CoA dehydrogenase: LOK74_19570.
3-Oxopropanoate <=> beta-Alanine. beta-Alanine + 2-Oxoglutarate <=> 3-Oxopropanoate + L-Glutamate (R00908, EC 2.6.1.19). Catalysed by 4-aminobutyrate aminotransferase: LOK74_16475; 4-aminobutyrate aminotransferase / (S)-3-amino-2-methylpropionate transaminase / 5-aminovalerate transaminase: gabT.
Propanoyl-CoA <=> 2-Methylacetoacetyl-CoA. Propanoyl-CoA + Acetyl-CoA <=> CoA + 2-Methylacetoacetyl-CoA (R00927, EC 2.3.1.16). Catalysed by acetyl-CoA acyltransferase: LOK74_17130.
Propanoyl-CoA <=> Enzyme N6-(S-propyldihydrolipoyl)lysine. Propanoyl-CoA + Enzyme N6-(dihydrolipoyl)lysine <=> CoA + Enzyme N6-(S-propyldihydrolipoyl)lysine (R10998, EC 2.3.1.168). Catalysed by 2-oxoisovalerate dehydrogenase E2 component (dihydrolipoyl transacylase): LOK74_10485.
Fumarate <=> L-Aspartate. L-Aspartate <=> Fumarate + Ammonia (R00490, EC 4.3.1.1). Catalysed by aspartate ammonia-lyase: LOK74_09190.
L-Glutamate <=> L-Glutamine. L-Glutamine + H2O <=> L-Glutamate + Ammonia (R00256, EC 3.5.1.2, 6.3.5.5). Catalysed by glutaminase: glsA (LOK74_10940); carbamoyl-phosphate synthase large subunit: carB, LOK74_08450; carbamoyl-phosphate synthase small subunit: carA, LOK74_18550; phosphoribosylformylglycinamidine synthase subunit PurQ / glutaminase: purQ.
2-Oxoglutaramate <=> 2-Oxoglutarate. 2-Oxoglutaramate + H2O <=> 2-Oxoglutarate + Ammonia (R00269, EC 3.5.1.3). Catalysed by omega-amidase: LOK74_11505.
L-Glutamate <=> D-Glutamate (R00260, EC 5.1.1.3). Catalysed by glutamate racemase: racE (LOK74_13535).
2-Oxoglutarate <=> L-Glutamate. 2 L-Glutamate + NADP+ <=> L-Glutamine + 2-Oxoglutarate + NADPH + H+ (R00114, EC 1.4.1.13). Catalysed by glutamate synthase (NADPH) large chain: gltB.
L-Glutamate <=> (S)-1-Pyrroline-5-carboxylate. (S)-1-Pyrroline-5-carboxylate + NAD+ + 2 H2O <=> L-Glutamate + NADH + H+ (R00707, EC 1.2.1.88). Catalysed by 1-pyrroline-5-carboxylate dehydrogenase: pruA.
2-Oxoglutarate <=> L-Glutamate. L-Glutamate + NAD+ + H2O <=> 2-Oxoglutarate + Ammonia + NADH + H+ (R00243, EC 1.4.1.2). Catalysed by glutamate dehydrogenase: LOK74_10100.
(4R)-4-Hydroxy-2-oxoglutarate <=> L-erythro-4-Hydroxyglutamate. L-erythro-4-Hydroxyglutamate + 2-Oxoglutarate <=> (4R)-4-Hydroxy-2-oxoglutarate + L-Glutamate (R05052, EC 2.6.1.1). Catalysed by aspartate aminotransferase: LOK74_09665.
L-erythro-4-Hydroxyglutamate <=> L-1-Pyrroline-3-hydroxy-5-carboxylate. L-1-Pyrroline-3-hydroxy-5-carboxylate + NAD+ + 2 H2O <=> L-erythro-4-Hydroxyglutamate + NADH + H+ (R04444, EC 1.2.1.88). Catalysed by 1-pyrroline-5-carboxylate dehydrogenase: pruA.
L-erythro-4-Hydroxyglutamate <=> L-1-Pyrroline-3-hydroxy-5-carboxylate. L-1-Pyrroline-3-hydroxy-5-carboxylate + NADP+ + 2 H2O <=> L-erythro-4-Hydroxyglutamate + NADPH + H+ (R04445, EC 1.2.1.88). Catalysed by 1-pyrroline-5-carboxylate dehydrogenase: pruA.
L-erythro-4-Hydroxyglutamate <=> L-4-Hydroxyglutamate semialdehyde. L-erythro-4-Hydroxyglutamate + NADH + H+ <=> L-4-Hydroxyglutamate semialdehyde + NAD+ + H2O (R05051, EC 1.2.1.88). Catalysed by 1-pyrroline-5-carboxylate dehydrogenase: pruA.
(4R)-4-Hydroxy-2-oxoglutarate <=> L-erythro-4-Hydroxyglutamate. D-Aspartate + (4R)-4-Hydroxy-2-oxoglutarate <=> Oxaloacetate + L-erythro-4-Hydroxyglutamate (R05053, EC 2.6.1.21). Catalysed by D-alanine transaminase: dat (LOK74_10795).
Glyoxylate <=> Glycolate. Glycolate + Acceptor <=> Glyoxylate + Reduced acceptor (R00476, EC 1.1.99.14). Catalysed by glycolate dehydrogenase FAD-linked subunit: LOK74_04335, LOK74_09500, LOK74_18585; glycolate dehydrogenase FAD-binding subunit: LOK74_09510; glycolate dehydrogenase iron-sulfur subunit: LOK74_09505, LOK74_18580.
Pyridoxine <=> Pyridoxine phosphate. ATP + Pyridoxine <=> ADP + Pyridoxine phosphate (R01909, EC 2.7.1.35). Catalysed by pyridoxine kinase: pdxK (LOK74_08745).
Glycine <=> L-2-Amino-3-oxobutanoic acid. Acetyl-CoA + Glycine <=> CoA + L-2-Amino-3-oxobutanoic acid (R00371, EC 2.3.1.29). Catalysed by glycine C-acetyltransferase: LOK74_06910.
L-Threonine <=> L-2-Amino-3-oxobutanoic acid. L-Threonine + NAD+ <=> L-2-Amino-3-oxobutanoic acid + NADH + H+ (R01465, EC 1.1.1.103). Catalysed by threonine 3-dehydrogenase: tdh (LOK74_06905).
L-Aspartate <=> D-Aspartate (R00491, EC 5.1.1.13). Catalysed by aspartate racemase: LOK74_13115.
Acetate <=> Acetyl adenylate. ATP + Acetate <=> Diphosphate + Acetyl adenylate (R00316, EC 6.2.1.1). Catalysed by acetyl-CoA synthetase: LOK74_04670, LOK74_08400, acsA.
Acetyl adenylate <=> Acetyl-CoA. Acetyl adenylate + CoA <=> AMP + Acetyl-CoA (R00236, EC 6.2.1.1). Catalysed by acetyl-CoA synthetase: LOK74_04670, LOK74_08400, acsA.
Acetaldehyde <=> Acetate. Acetaldehyde + NADP+ + H2O <=> Acetate + NADPH + H+ (R00711, EC 1.2.1.-). Catalysed by aldehyde dehydrogenase: LOK74_00410, LOK74_16455.
(S)-Lactate <=> (R)-Lactate (R01450, EC 5.1.2.1). Catalysed by lactate racemase: larA (LOK74_12340).
Pyruvate <=> (R)-Lactate. (R)-Lactate + 2 Ferricytochrome c <=> Pyruvate + 2 Ferrocytochrome c + 2 H+ (R00197, EC 1.1.2.4). Catalysed by D-lactate dehydrogenase (cytochrome): LOK74_15295.
Pyruvate <=> Acetyl phosphate. Pyruvate + Orthophosphate + Oxygen <=> Acetyl phosphate + Hydrogen peroxide + CO2 (R00207, EC 1.2.3.3). Catalysed by pyruvate oxidase: LOK74_03810.
Pyruvate <=> L-Cysteine. L-Cysteine + H2O <=> Hydrogen sulfide + Pyruvate + Ammonia (R00782, EC 4.4.1.1, 4.4.1.13). Catalysed by cysteine-S-conjugate beta-lyase: LOK74_14150; cystathionine gamma-lyase / homocysteine desulfhydrase: LOK74_16635.
L-Cystine <=> Thiocysteine. L-Cystine + H2O <=> Pyruvate + Ammonia + Thiocysteine (R02408, EC 4.4.1.1, 4.4.1.13). Catalysed by cysteine-S-conjugate beta-lyase: LOK74_14150; cystathionine gamma-lyase / homocysteine desulfhydrase: LOK74_16635.
L-Cysteate <=> 3-Sulfopyruvate. L-Cysteate + 2-Oxoglutarate <=> 3-Sulfopyruvate + L-Glutamate (R02433, EC 2.6.1.1). Catalysed by aspartate aminotransferase: LOK74_09665.
L-Cysteate <=> Pyruvate. L-Cysteate + H2O <=> Pyruvate + HSO3- + Ammonia (R07634, EC 4.4.1.25). Catalysed by L-cysteate sulfo-lyase: LOK74_19695.
Pyruvate <=> D-Alanine. D-Alanine + 2-Oxoglutarate <=> Pyruvate + D-Glutamate (R01148, EC 2.6.1.21). Catalysed by D-alanine transaminase: dat.
D-Alanine <=> D-Alanyl-D-alanine. ATP + 2 D-Alanine <=> ADP + Orthophosphate + D-Alanyl-D-alanine (R01150, EC 6.3.2.4). Catalysed by D-alanine-D-alanine ligase: LOK74_12115.
D-Alanine <=> O-D-Alanyl-poly(ribitol phosphate). ATP + D-Alanine + Poly(ribitol phosphate) <=> AMP + Diphosphate + O-D-Alanyl-poly(ribitol phosphate) (R02718, EC 6.1.1.13). Catalysed by D-alanine--poly(phosphoribitol) ligase subunit 2: LOK74_08000.
Pyruvate <=> D-Alanine. D-Amino acid + Pyruvate <=> 2-Oxo acid + D-Alanine (R01344, EC 2.6.1.21). Catalysed by D-alanine transaminase: dat.
Pyruvate <=> Mercaptopyruvate. Mercaptopyruvate + Thioredoxin <=> Hydrogen sulfide + Pyruvate + Thioredoxin disulfide (R03105, EC 2.8.1.2). Catalysed by thiosulfate/3-mercaptopyruvate sulfurtransferase: LOK74_11075, LOK74_11125.
L-Cysteine <=> D-Cysteine (R00903, EC 5.1.1.10). Catalysed by amino-acid racemase: LOK74_22915, LOK74_23350.
Pyruvate <=> Acetate. Pyruvate + Ubiquinone + H2O <=> Acetate + Ubiquinol + CO2 (R03145, EC 1.2.5.1). Catalysed by pyruvate dehydrogenase (quinone): LOK74_10915.
3-Sulfinylpyruvate <=> 3-Sulfino-L-alanine. 3-Sulfino-L-alanine + 2-Oxoglutarate <=> 3-Sulfinylpyruvate + L-Glutamate (R02619, EC 2.6.1.1). Catalysed by aspartate aminotransferase: LOK74_09665.
L-Cysteine + [Enzyme]-cysteine <=> [Enzyme]-S-sulfanylcysteine. [Enzyme]-cysteine + L-Cysteine <=> [Enzyme]-S-sulfanylcysteine + L-Alanine (R07460, EC 2.8.1.7). Catalysed by cysteine desulfurase: LOK74_03500, LOK74_12925.
Taurine <=> Sulfoacetaldehyde. Taurine + Pyruvate <=> Sulfoacetaldehyde + L-Alanine (R05652, EC 2.6.1.77). Catalysed by taurine-pyruvate aminotransferase: LOK74_07365.
Mercaptopyruvate <=> L-Cysteine. L-Cysteine + 2-Oxoglutarate <=> Mercaptopyruvate + Glutamate (R00896, EC 2.6.1.1). Catalysed by aspartate aminotransferase: LOK74_09665.
Phosphoenolpyruvate <=> Pyruvate. Nucleoside triphosphate + Pyruvate <=> NDP + Phosphoenolpyruvate (R02320, EC 2.7.1.40). Catalysed by pyruvate kinase: pyk.
Oxaloacetate <=> L-Aspartate. L-Aspartate + H2O + Oxygen <=> Oxaloacetate + Ammonia + Hydrogen peroxide (R00357, EC 1.4.3.16, 1.4.3.2). Catalysed by L-aspartate oxidase: LOK74_21540; L-amino-acid oxidase: LOK74_16400.
L-Threonine O-3-phosphate <=> D-1-Aminopropan-2-ol O-phosphate. L-Threonine O-3-phosphate <=> D-1-Aminopropan-2-ol O-phosphate + CO2 (R06530, EC 4.1.1.81). Catalysed by threonine-phosphate decarboxylase: cobD (LOK74_09220).
Glyoxylate <=> Glycolate. Glycolate + NAD+ <=> Glyoxylate + NADH + H+ (R00717, EC 1.1.1.26). Catalysed by glyoxylate reductase: LOK74_02425.
2-Oxoglutarate <=> Succinyl-CoA. 2-Oxoglutarate + CoA + NAD+ <=> Succinyl-CoA + CO2 + NADH + H+ (R08549, EC 1.2.1.105). Catalysed by 2-oxoglutarate dehydrogenase E1 component: LOK74_05830; dihydrolipoyl dehydrogenase: lpdA; 2-oxoglutarate dehydrogenase E2 component (dihydrolipoamide succinyltransferase): odhB.
D-Glutamate <=> D-Glutamine. D-Glutamine + H2O <=> D-Glutamate + Ammonia (R01579, EC 3.5.1.2). Catalysed by glutaminase: glsA; phosphoribosylformylglycinamidine synthase subunit PurQ / glutaminase: purQ.
L-Glutamine <=> D-Glutamine (R00579, EC 5.1.1.10). Catalysed by amino-acid racemase: LOK74_22915, LOK74_23350.
5'-Methylthioadenosine <=> 5'-S-Methyl-5'-thioinosine. 5'-Methylthioadenosine + H2O <=> 5'-S-Methyl-5'-thioinosine + Ammonia (R09660, EC 3.5.4.31). Catalysed by 5-methylthioadenosine/S-adenosylhomocysteine deaminase: LOK74_09700, LOK74_12625.
2-Methylpropanoyl-CoA <=> 2-Methylprop-2-enoyl-CoA. 2-Methylpropanoyl-CoA + Acceptor <=> 2-Methylprop-2-enoyl-CoA + Reduced acceptor (R02661, EC 1.3.8.1, 1.3.8.7). Catalysed by butyryl-CoA dehydrogenase: LOK74_19560; acyl-CoA dehydrogenase: LOK74_11200, LOK74_11270.
(S)-3-Hydroxyisobutyrate <=> (S)-Methylmalonate semialdehyde. (S)-3-Hydroxyisobutyrate + NAD+ <=> (S)-Methylmalonate semialdehyde + NADH + H+ (R05066, EC 1.1.1.31). Catalysed by 3-hydroxyisobutyrate dehydrogenase: LOK74_14945.
(S)-Methylmalonate semialdehyde <=> Propanoyl-CoA. (S)-Methylmalonate semialdehyde + CoA + NAD+ <=> Propanoyl-CoA + CO2 + NADH + H+ (R00935, EC 1.2.1.27). Catalysed by malonate-semialdehyde dehydrogenase (acetylating) / methylmalonate-semialdehyde dehydrogenase: LOK74_07360, LOK74_09360.
(S)-Methylmalonate semialdehyde <=> L-3-Aminoisobutanoate. L-3-Aminoisobutanoate + 2-Oxoglutarate <=> (S)-Methylmalonate semialdehyde + L-Glutamate (R04188, EC 2.6.1.22). Catalysed by 4-aminobutyrate aminotransferase / (S)-3-amino-2-methylpropionate transaminase / 5-aminovalerate transaminase: gabT.
2-Methylpropanoyl-CoA <=> [Dihydrolipoyllysine-residue (2-methylpropanoyl)transferase] S-(2-methylpropanoyl)dihydrolipoyllysine. 2-Methylpropanoyl-CoA + Enzyme N6-(dihydrolipoyl)lysine <=> CoA + [Dihydrolipoyllysine-residue (2-methylpropanoyl)transferase] S-(2-methylpropanoyl)dihydrolipoyllysine (R02662, EC 2.3.1.168). Catalysed by 2-oxoisovalerate dehydrogenase E2 component (dihydrolipoyl transacylase): LOK74_10485.
Phenylpyruvate <=> 2-Hydroxyphenylacetate. Phenylpyruvate + Oxygen <=> 2-Hydroxyphenylacetate + CO2 (R01372, EC 1.13.11.27). Catalysed by 4-hydroxyphenylpyruvate dioxygenase: hppD.
D-Phenylalanine <=> Phenylpyruvate. D-Phenylalanine + 2-Oxoglutarate <=> Phenylpyruvate + D-Glutamate (R01582, EC 2.6.1.21). Catalysed by D-alanine transaminase: dat.
L-Phenylalanine <=> Phenylpyruvate. L-Phenylalanine + H2O + Oxygen <=> Phenylpyruvate + Ammonia + Hydrogen peroxide (R00689, EC 1.4.3.2). Catalysed by L-amino-acid oxidase: LOK74_16400.
L-Phenylalanine <=> L-Tyrosine. Tetrahydrobiopterin + L-Phenylalanine + Oxygen <=> Dihydrobiopterin + L-Tyrosine + H2O (R01795, EC 1.14.16.1). Catalysed by phenylalanine-4-hydroxylase: LOK74_07520.
4-Hydroxyphenylacetate <=> 3,4-Dihydroxyphenylacetate. 4-Hydroxyphenylacetate + Oxygen + NADH + H+ <=> 3,4-Dihydroxyphenylacetate + NAD+ + H2O (R02698, EC 1.14.14.9). Catalysed by 4-hydroxyphenylacetate 3-monooxygenase: LOK74_02335; anthranilate 3-monooxygenase (FAD) / 4-hydroxyphenylacetate 3-monooxygenase: LOK74_00560; FAD reductase [NAD(P)H]: LOK74_00570, LOK74_23405.
Ferulate <=> Feruloyl-CoA. Ferulate + CoA + ATP <=> Feruloyl-CoA + Products of ATP breakdown (R05744, EC 6.2.1.34). Catalysed by trans-feruloyl-CoA synthase: LOK74_08680.
Itaconate <=> Itaconyl-CoA. ATP + Itaconate + CoA <=> ADP + Orthophosphate + Itaconyl-CoA (R02404, EC 6.2.1.5). Catalysed by succinyl-CoA synthetase alpha subunit: sucD; succinyl-CoA synthetase beta subunit: sucC.
Glycerone phosphate <=> Methylglyoxal. Glycerone phosphate <=> Methylglyoxal + Orthophosphate (R01016, EC 4.2.3.3). Catalysed by methylglyoxal synthase: LOK74_09760.
2-Deoxy-5-keto-D-gluconic acid 6-phosphate <=> 2-Deoxy-5-keto-D-gluconic acid. 2-Deoxy-5-keto-D-gluconic acid + ATP <=> 2-Deoxy-5-keto-D-gluconic acid 6-phosphate + ADP (R05661, EC 2.7.1.92). Catalysed by 5-dehydro-2-deoxygluconokinase: iolC (LOK74_09365).
D-Fructose 6-phosphate <=> D-Fructose 1,6-bisphosphate. Diphosphate + D-Fructose 6-phosphate <=> Orthophosphate + D-Fructose 1,6-bisphosphate (R00764, EC 2.7.1.90). Catalysed by ATP-dependent phosphofructokinase / diphosphate-dependent phosphofructokinase: LOK74_17925.
GTP <=> Guanosine 3'-diphosphate 5'-triphosphate. ATP + GTP <=> AMP + Guanosine 3'-diphosphate 5'-triphosphate (R00429, EC 2.7.6.5). Catalysed by GTP diphosphokinase / guanosine-3',5'-bis(diphosphate) 3'-diphosphatase: LOK74_13010; GTP pyrophosphokinase: LOK74_09195, LOK74_15200.
Guanosine 3'-diphosphate 5'-triphosphate <=> Guanosine 3',5'-bis(diphosphate). Guanosine 3'-diphosphate 5'-triphosphate + H2O <=> Guanosine 3',5'-bis(diphosphate) + Orthophosphate (R03409, EC 3.6.1.11, 3.6.1.40). Catalysed by exopolyphosphatase / guanosine-5'-triphosphate,3'-diphosphate pyrophosphatase: LOK74_02250.
Guanosine 3',5'-bis(diphosphate) <=> GDP. Guanosine 3',5'-bis(diphosphate) + H2O <=> GDP + Diphosphate (R00336, EC 3.1.7.2). Catalysed by GTP diphosphokinase / guanosine-3',5'-bis(diphosphate) 3'-diphosphatase: LOK74_13010.
GDP <=> GTP. GTP + Pyruvate <=> GDP + Phosphoenolpyruvate (R00430, EC 2.7.1.40). Catalysed by pyruvate kinase: pyk.
Guanine <=> GMP. GMP + Diphosphate <=> Guanine + 5-Phospho-alpha-D-ribose 1-diphosphate (R01229, EC 2.4.2.22, 2.4.2.8). Catalysed by hypoxanthine phosphoribosyltransferase: hpt (LOK74_21465); xanthine phosphoribosyltransferase: LOK74_15645.
Xanthine <=> Xanthosine 5'-phosphate. Xanthosine 5'-phosphate + Diphosphate <=> Xanthine + 5-Phospho-alpha-D-ribose 1-diphosphate (R02142, EC 2.4.2.22, 2.4.2.8). Catalysed by hypoxanthine phosphoribosyltransferase: hpt; xanthine phosphoribosyltransferase: LOK74_15645.
Xanthosine 5'-phosphate <=> Xanthosine. Xanthosine 5'-phosphate + H2O <=> Xanthosine + Orthophosphate (R02719, EC 3.1.3.5). Catalysed by 5'/3'-nucleotidase: surE; 5'-nucleotidase / UDP-sugar diphosphatase: LOK74_13395.
Xanthosine <=> Xanthine. Xanthosine + Orthophosphate <=> Xanthine + alpha-D-Ribose 1-phosphate (R02297, EC 2.4.2.1). Catalysed by purine-nucleoside phosphorylase: LOK74_10400, LOK74_10405; purine-nucleoside phosphorylase: deoD.
dGTP <=> dGMP. dGTP + H2O <=> dGMP + Diphosphate (R01855, EC 3.6.1.-). Catalysed by XTP/dITP diphosphohydrolase: LOK74_13520.
Deoxyguanosine <=> dGMP. ATP + Deoxyguanosine <=> ADP + dGMP (R01967, EC 2.7.1.113). Catalysed by deoxyguanosine kinase: LOK74_11580.
Deoxyguanosine <=> dGMP. dGMP + H2O <=> Deoxyguanosine + Orthophosphate (R01968, EC 3.1.3.5). Catalysed by 5'/3'-nucleotidase: surE; 5'-nucleotidase / UDP-sugar diphosphatase: LOK74_13395.
Deoxyguanosine <=> Guanine. Deoxyguanosine + Orthophosphate <=> Guanine + 2-Deoxy-D-ribose 1-phosphate (R01969, EC 2.4.2.1). Catalysed by purine-nucleoside phosphorylase: LOK74_10400, LOK74_10405; purine-nucleoside phosphorylase: deoD.
Dihydrofolate <=> Folate. Dihydrofolate + NAD+ <=> Folate + NADH + H+ (R02235, EC 1.5.1.3). Catalysed by dihydrofolate reductase: LOK74_07070.
Folate <=> Tetrahydrofolate. Tetrahydrofolate + 2 NAD+ <=> Folate + 2 NADH + 2 H+ (R00937, EC 1.5.1.3). Catalysed by dihydrofolate reductase: LOK74_07070.
Tetrahydrofolate <=> 10-Formyltetrahydrofolate. 10-Formyltetrahydrofolate + H2O <=> Formate + Tetrahydrofolate (R00944, EC 3.5.1.10). Catalysed by formyltetrahydrofolate deformylase: purU (LOK74_17300).
Folinic acid <=> 5,10-Methenyltetrahydrofolate. ATP + Folinic acid + H+ <=> ADP + Orthophosphate + 5,10-Methenyltetrahydrofolate (R02301, EC 6.3.3.2). Catalysed by 5-formyltetrahydrofolate cyclo-ligase: LOK74_23755.
Tetrahydrofolate <=> 10-Formyltetrahydrofolate. L-Methionyl-tRNA + 10-Formyltetrahydrofolate <=> Tetrahydrofolate + N-Formylmethionyl-tRNA (R03940, EC 2.1.2.9). Catalysed by methionyl-tRNA formyltransferase: fmt (LOK74_05660).
Tetrahydrofolate <=> 5,10-Methenyltetrahydrofolate. 5'-Phosphoribosylglycinamide + 5,10-Methenyltetrahydrofolate + H2O <=> 5'-Phosphoribosyl-N-formylglycinamide + Tetrahydrofolate (R04326, EC 2.1.2.2). Catalysed by phosphoribosylglycinamide formyltransferase 1: purN.
Folate <=> Tetrahydrofolate. Tetrahydrofolate + 2 NADP+ <=> Folate + 2 NADPH + 2 H+ (R00940, EC 1.5.1.3). Catalysed by dihydrofolate reductase: LOK74_07070.
Dihydrofolate <=> Folate. Dihydrofolate + NADP+ <=> Folate + NADPH + H+ (R02236, EC 1.5.1.3). Catalysed by dihydrofolate reductase: LOK74_07070.
L-Methionine <=> 4-Methylthio-2-oxobutanoic acid. L-Methionine + H2O + Oxygen <=> 4-Methylthio-2-oxobutanoic acid + Ammonia + Hydrogen peroxide (R00648, EC 1.4.3.2). Catalysed by L-amino-acid oxidase: LOK74_16400.
L-Methionine <=> Methanethiol. O-Acetyl-L-homoserine + Methanethiol <=> L-Methionine + Acetate (R00651, EC 2.5.1.49). Catalysed by O-acetylhomoserine (thiol)-lyase: LOK74_23435.
Thiosulfate <=> Sulfite. Thiosulfate + Cyanide ion <=> Sulfite + Thiocyanate (R01931, EC 2.8.1.1). Catalysed by thiosulfate/3-mercaptopyruvate sulfurtransferase: LOK74_11075, LOK74_11125.
P1,P4-Bis(5'-adenosyl)tetraphosphate <=> ADP. P1,P4-Bis(5'-adenosyl)tetraphosphate + H2O <=> 2 ADP (R00125, EC 3.6.1.41). Catalysed by bis(5'-nucleosyl)-tetraphosphatase (symmetrical): yqeK (LOK74_12445).
Adenosine <=> Adenine. Adenosine + Orthophosphate <=> Adenine + alpha-D-Ribose 1-phosphate (R01561, EC 2.4.2.1). Catalysed by purine-nucleoside phosphorylase: LOK74_10400, LOK74_10405; purine-nucleoside phosphorylase: deoD; purine-nucleoside/S-methyl-5'-thioadenosine phosphorylase / adenosine deaminase: pgeF.
AMP <=> Adenine. AMP + Diphosphate <=> Adenine + 5-Phospho-alpha-D-ribose 1-diphosphate (R00190, EC 2.4.2.7). Catalysed by adenine phosphoribosyltransferase: LOK74_13055.
dATP <=> dADP. dATP + Pyruvate <=> dADP + Phosphoenolpyruvate (R01138, EC 2.7.1.40). Catalysed by pyruvate kinase: pyk.
dADP <=> dAMP. ATP + dAMP <=> ADP + dADP (R01547, EC 2.7.4.3). Catalysed by adenylate kinase: LOK74_22150.
dAMP <=> Deoxyadenosine. dAMP + H2O <=> Deoxyadenosine + Orthophosphate (R02088, EC 3.1.3.5). Catalysed by 5'/3'-nucleotidase: surE; 5'-nucleotidase / UDP-sugar diphosphatase: LOK74_13395.
Deoxyadenosine <=> Adenine. Deoxyadenosine + Orthophosphate <=> Adenine + 2-Deoxy-D-ribose 1-phosphate (R02557, EC 2.4.2.1). Catalysed by purine-nucleoside phosphorylase: LOK74_10400, LOK74_10405; purine-nucleoside phosphorylase: deoD.
dAMP <=> Deoxyadenosine. ATP + Deoxyadenosine <=> ADP + dAMP (R02089, EC 2.7.1.76). Catalysed by deoxyadenosine/deoxycytidine kinase: LOK74_11575.
L-Methionine <=> Methanethiol. L-Methionine + H2O <=> Methanethiol + Ammonia + 2-Oxobutanoate (R00654, EC 4.4.1.11). Catalysed by methionine-gamma-lyase: LOK74_07265.
Cob(I)yrinate a,c diamide <=> Adenosyl cobyrinate a,c diamide. Cob(I)yrinate a,c diamide + ATP <=> Adenosyl cobyrinate a,c diamide + Triphosphate (R05220, EC 2.5.1.17). Catalysed by cob(I)alamin adenosyltransferase: LOK74_01715; cob(I)alamin adenosyltransferase: cobO.
1-(5'-Phosphoribosyl)-5-amino-4-imidazolecarboxamide <=> 5-Amino-4-imidazolecarboxyamide. 1-(5'-Phosphoribosyl)-5-amino-4-imidazolecarboxamide + Diphosphate <=> 5-Amino-4-imidazolecarboxyamide + 5-Phospho-alpha-D-ribose 1-diphosphate (R04378, EC 2.4.2.7). Catalysed by adenine phosphoribosyltransferase: LOK74_13055.
Hypoxanthine <=> Adenine. Adenine + H2O <=> Hypoxanthine + Ammonia (R01244, EC 3.5.4.2). Catalysed by adenine deaminase: LOK74_00170.
Hypoxanthine <=> Deoxyinosine. Deoxyinosine + Orthophosphate <=> Hypoxanthine + 2-Deoxy-D-ribose 1-phosphate (R02748, EC 2.4.2.1). Catalysed by purine-nucleoside phosphorylase: LOK74_10400, LOK74_10405; purine-nucleoside phosphorylase: deoD.
IMP <=> Hypoxanthine. IMP + Diphosphate <=> Hypoxanthine + 5-Phospho-alpha-D-ribose 1-diphosphate (R01132, EC 2.4.2.8). Catalysed by hypoxanthine phosphoribosyltransferase: hpt.
Dimethylallyl diphosphate <=> tRNA containing 6-isopentenyladenosine. Dimethylallyl diphosphate + tRNA adenine <=> Diphosphate + tRNA containing 6-isopentenyladenosine (R01122, EC 2.5.1.75). Catalysed by tRNA dimethylallyltransferase: miaA (LOK74_06995).
3-Methyl-2-oxobutanoic acid <=> L-Valine. L-Valine + H2O + NAD+ <=> 3-Methyl-2-oxobutanoic acid + Ammonia + NADH + H+ (R01434, EC 1.4.1.9). Catalysed by leucine dehydrogenase: LOK74_10505.
3-Methyl-2-oxobutanoic acid <=> [Dihydrolipoyllysine-residue (2-methylpropanoyl)transferase] S-(2-methylpropanoyl)dihydrolipoyllysine. 3-Methyl-2-oxobutanoic acid + Enzyme N6-(lipoyl)lysine <=> [Dihydrolipoyllysine-residue (2-methylpropanoyl)transferase] S-(2-methylpropanoyl)dihydrolipoyllysine + CO2 (R01701, EC 1.2.4.4). Catalysed by 2-oxoisovalerate dehydrogenase E1 component subunit alpha: LOK74_10495; 2-oxoisovalerate dehydrogenase E1 component subunit beta: LOK74_10490.
2-Oxobutanoate <=> Propanoyl-CoA. 2 Oxidized ferredoxin + 2-Oxobutanoate + CoA <=> 2 Reduced ferredoxin + Propanoyl-CoA + CO2 + 2 H+ (R01199, EC 1.2.7.1). Catalysed by pyruvate ferredoxin oxidoreductase alpha subunit: LOK74_16295; pyruvate ferredoxin oxidoreductase gamma subunit: LOK74_16300.
2-Oxobutanoate <=> 2-(alpha-Hydroxypropyl)thiamine diphosphate. 2-Oxobutanoate + Thiamin diphosphate <=> 2-(alpha-Hydroxypropyl)thiamine diphosphate + CO2 (R10996, EC 1.2.4.4). Catalysed by 2-oxoisovalerate dehydrogenase E1 component subunit alpha: LOK74_10495; 2-oxoisovalerate dehydrogenase E1 component subunit beta: LOK74_10490.
2-(alpha-Hydroxypropyl)thiamine diphosphate <=> Enzyme N6-(S-propyldihydrolipoyl)lysine. 2-(alpha-Hydroxypropyl)thiamine diphosphate + Enzyme N6-(lipoyl)lysine <=> Enzyme N6-(S-propyldihydrolipoyl)lysine + Thiamin diphosphate (R10997, EC 1.2.4.4). Catalysed by 2-oxoisovalerate dehydrogenase E1 component subunit alpha: LOK74_10495; 2-oxoisovalerate dehydrogenase E1 component subunit beta: LOK74_10490.
(S)-3-Methyl-2-oxopentanoic acid <=> L-Isoleucine. L-Isoleucine + NAD+ + H2O <=> (S)-3-Methyl-2-oxopentanoic acid + Ammonia + NADH + H+ (R02196, EC 1.4.1.9). Catalysed by leucine dehydrogenase: LOK74_10505.
